Citric Acid Cycle in Cytobacillus oceanisediminis 2691
Subsystem of KBase model GCF_000294775.2, a genome-scale metabolic model of Cytobacillus oceanisediminis 2691. It holds 3 reactions and 5 genes.
The model file names no subsystems; reactions are grouped by the subsystem or pathway that their identifiers have in BiGG, VMH, KEGG or MetaCyc, so a group may be only a fragment of its pathway.

1. fumarate reductase (rxn08528_c0), EC 1.3.99.1
   Fumarate + 2-Demethylmenaquinol 8 <-> Succinate + 2-Demethylmenaquinone 8  (cytosol)
   Genes: A361_RS21935 or (A361_RS25710 and A361_RS21940) or (A361_RS21930 and A361_RS21935)

2. fumarate reductase (rxn08527_c0), EC 1.3.99.1
   Fumarate + Menaquinol 8 <-> Succinate + Menaquinone 8  (cytosol)
   Genes: A361_RS21935 or (A361_RS25710 and A361_RS21940) or (A361_RS21930 and A361_RS21935)

3. Malate dehydrogenase (menaquinone 8 as acceptor) (rxn08901_c0), EC 1.1.99.16
   L-Malate + Menaquinone 8 -> Oxaloacetate + Menaquinol 8  (cytosol)
   Genes: A361_RS26575